One subsystem of Path2Models BMID000000142477, a genome-scale metabolic model of Sulfolobus islandicus (strain REY15A): 5 reactions and 4 genes.
The model assigns no subsystems; reactions are grouped by the KEGG pathway of their KEGG reaction, so a group may be only a fragment of its pathway. Arrows are two-way because the pipeline did not curate directions.

reaction | equation | compartment | EC | gene rule | PMID
S-adenosylmethioninamine:spermidine 3-aminopropyltransferase | H(+) + 5'-S-methyl-5'-thioadenosine + spermine(4+) ⇌ spermidine(3+) + S-adenosylmethioninaminium | intracellular | 2.5.1.16, 2.5.1.22 | SIRE_RS06355 [SiRe_1253] | -
3-Oxopropanoate:NAD+ oxidoreductase (decarboxylating, CoA-acetylating) | CoA + 3-oxopropanoate + NAD(+) ⇌ NADH(2-) + CO(2) + acetyl-CoA(4-) | intracellular | 1.2.1.-, 1.2.1.18, 1.2.1.27 | SIRE_RS01905 [SiRe_0376] | -
3-Oxopropanoate:NADP+ oxidoreductase (decarboxylating, CoA-acetylating) | CO(2) + acetyl-CoA(4-) + NADPH ⇌ CoA + 3-oxopropanoate + NADP(+) | intracellular | 1.2.1.-, 1.2.1.18 | SIRE_RS01905 [SiRe_0376] | -
beta-alanine:2-oxoglutarate aminotransferase | 3-oxopropanoate + L-glutamate ⇌ beta-alanine zwitterion + 2-oxoglutarate | intracellular | 2.6.1.19, 2.6.1.55 | SIRE_RS12535 [SiRe_2479] or SIRE_RS10335 [SiRe_2027] | -
L-Alanine:3-oxopropanoate aminotransferase | 3-oxopropanoate + L-alanine zwitterion ⇌ beta-alanine zwitterion + pyruvate | intracellular | 2.6.1.18 | SIRE_RS10335 [SiRe_2027] or SIRE_RS12535 [SiRe_2479] | -

Subsystem: beta-Alanine metabolism